A KEGG organism pathway
Organism: Yersinia pseudotuberculosis 1 (Prokaryotes > Bacteria > Enterobacteria > Yersinia)
Projected from a reference pathway through KEGG orthologs, so not all of it need apply to this organism.

[Genes]
- recJ (BZ23_2730): single-stranded-DNA-specific exonuclease RecJ [K07462; EC 3.1.-.-]
- ssb (BZ23_4020): single-stranded DNA-binding protein [K03111]
- recF (BZ23_3575): DNA replication and repair RecF family protein [K03629]
- recO (BZ23_2471): DNA repair protein RecO [K03584]
- recR (BZ23_513): recombination protein RecR [K06187]
- recA (BZ23_298): protein RecA [K03553]
- polA (BZ23_3634): DNA polymerase I [K02335; EC 2.7.7.7]
- ruvA (BZ23_1601): Holliday junction DNA helicase RuvA [K03550]
- ruvB (BZ23_1602): Holliday junction DNA helicase RuvB [K03551; EC 5.6.2.4]
- ruvC (BZ23_1600): crossover junction endodeoxyribonuclease RuvC [K01159; EC 3.1.21.10]
- recG (BZ23_3649): ATP-dependent DNA helicase RecG [K03655; EC 5.6.2.4]
- recB (BZ23_2622): exodeoxyribonuclease V, beta subunit [K03582; EC 3.1.11.5]
- recC (BZ23_2624): exodeoxyribonuclease V, gamma subunit [K03583; EC 3.1.11.5]
- recD (BZ23_2621): exodeoxyribonuclease V, alpha subunit [K03581; EC 3.1.11.5]
- dnaE (BZ23_2581): DNA polymerase III subunit alpha [K02337; EC 2.7.7.7]
- dnaN (BZ23_3576): DNA polymerase III, beta subunit [K02338; EC 2.7.7.7]
- dnaX (BZ23_511): DNA polymerase III, subunit gamma and tau [K02343; EC 2.7.7.7]
- holA (BZ23_629): DNA polymerase III, delta subunit [K02340; EC 2.7.7.7]
- holB (BZ23_2045): DNA polymerase III, delta' subunit [K02341; EC 2.7.7.7]
- dnaQ (BZ23_2551): DNA polymerase III, epsilon subunit [K02342; EC 2.7.7.7]
- BZ23_334: exonuclease family protein [K02342; EC 2.7.7.7]
- holE (BZ23_1286): DNA polymerase III subunit theta [K02345; EC 2.7.7.7]
- BZ23_8: DNA polymerase III chi subunit, HolC family protein [K02339; EC 2.7.7.7]
- holD (BZ23_48): DNA polymerase III subunit psi [K02344; EC 2.7.7.7]
- priA (BZ23_3716): primosomal protein N' [K04066; EC 5.6.2.4]
- BZ23_508: primosomal replication priB and priC family protein [K04067]

The pathway described above: Homologous recombination - Yersinia pseudotuberculosis 1
KEGG pathway ypc03440
Class: Genetic Information Processing > Replication and repair

Homologous recombination (HR) is essential for the accurate repair of DNA double-strand breaks (DSBs), potentially lethal lesions. HR takes place in the late S-G2 phase of the cell cycle and involves the generation of a single-stranded region of DNA, followed by strand invasion, formation of a Holliday junction, DNA synthesis using the intact strand as a template, branch migration and resolution. It is investigated that RecA/Rad51 family proteins play a central role. The breast cancer susceptibility protein Brca2 and the RecQ helicase BLM (Bloom syndrome mutated) are tumor suppressors that maintain genome integrity, at least in part, through HR.
